Pathway: Fluorobenzoate degradation - Klebsiella pneumoniae subsp. rhinoscleromatis SB3432
KEGG pathway kpr00364
Organism: Klebsiella pneumoniae subsp. rhinoscleromatis SB3432 (Prokaryotes > Bacteria > Enterobacteria > Klebsiella)
Projected from a reference pathway through KEGG orthologs, so not all of it need apply to this organism.
Class: Metabolism > Xenobiotics biodegradation and metabolism

Reactions:
- 2-Fluorobenzoate => 2-Fluorocyclohexadiene-cis,cis-1,2-diol-1-carboxylate. 2-Fluorobenzoate + NADH + H+ + Oxygen <=> 2-Fluorocyclohexadiene-cis,cis-1,2-diol-1-carboxylate + NAD+ (R08100, EC 1.14.12.10). Catalysed by benzoate/toluate 1,2-dioxygenase subunit alpha: unnamed protein product (KPR_2937); benzoate/toluate 1,2-dioxygenase subunit beta: benB (KPR_2935); benzoate/toluate 1,2-dioxygenase reductase component: benC (KPR_2934).
- 2-Fluorobenzoate => 6-Fluorocyclohexadiene-cis,cis-1,2-diol-1-carboxylate. 2-Fluorobenzoate + NADH + H+ + Oxygen <=> 6-Fluorocyclohexadiene-cis,cis-1,2-diol-1-carboxylate + NAD+ (R08101, EC 1.14.12.10). Catalysed by benzoate/toluate 1,2-dioxygenase subunit alpha: unnamed protein product; benzoate/toluate 1,2-dioxygenase subunit beta: benB; benzoate/toluate 1,2-dioxygenase reductase component: benC.
- 5-Fluoromuconolactone => 2-Maleylacetate. 5-Fluoromuconolactone + H2O <=> 2-Maleylacetate + Hydrofluoric acid (R08120, EC 3.1.1.45). Catalysed by carboxymethylenebutenolidase: unnamed protein product (KPR_0276), unnamed protein product (KPR_4453).
- 4-Fluoromuconolactone => 2-Maleylacetate. 4-Fluoromuconolactone + H2O <=> 2-Maleylacetate + Hydrofluoric acid (R08121, EC 3.1.1.45). Catalysed by carboxymethylenebutenolidase: unnamed protein product.
- 3-Fluorobenzoate => 3-Fluorocyclohexadiene-cis,cis-1,2-diol-1-carboxylate. 3-Fluorobenzoate + NADH + Oxygen + H+ <=> 3-Fluorocyclohexadiene-cis,cis-1,2-diol-1-carboxylate + NAD+ (R08108, EC 1.14.12.10). Catalysed by benzoate/toluate 1,2-dioxygenase subunit alpha: unnamed protein product; benzoate/toluate 1,2-dioxygenase subunit beta: benB; benzoate/toluate 1,2-dioxygenase reductase component: benC.
- 3-Fluorocyclohexadiene-cis,cis-1,2-diol-1-carboxylate => 3-Fluorocatechol. 3-Fluorocyclohexadiene-cis,cis-1,2-diol-1-carboxylate + NAD+ <=> 3-Fluorocatechol + NADH + CO2 + H+ (R08111, EC 1.3.1.25). Catalysed by dihydroxycyclohexadiene carboxylate dehydrogenase: benD (KPR_2933).
- 3-Fluorobenzoate => 5-Fluorocyclohexadiene-cis,cis-1,2-diol-1-carboxylate. 3-Fluorobenzoate + NADH + H+ + Oxygen <=> 5-Fluorocyclohexadiene-cis,cis-1,2-diol-1-carboxylate + NAD+ (R08109, EC 1.14.12.10). Catalysed by benzoate/toluate 1,2-dioxygenase subunit alpha: unnamed protein product; benzoate/toluate 1,2-dioxygenase subunit beta: benB; benzoate/toluate 1,2-dioxygenase reductase component: benC.
- 5-Fluorocyclohexadiene-cis,cis-1,2-diol-1-carboxylate => 4-Fluorocatechol. 5-Fluorocyclohexadiene-cis,cis-1,2-diol-1-carboxylate + NAD+ <=> 4-Fluorocatechol + NADH + CO2 + H+ (R08112, EC 1.3.1.25). Catalysed by dihydroxycyclohexadiene carboxylate dehydrogenase: benD.
- 4-Fluorobenzoate => 4-Fluorocyclohexadiene-cis,cis-1,2-diol-1-carboxylate. 4-Fluorobenzoate + NADH + H+ + Oxygen <=> 4-Fluorocyclohexadiene-cis,cis-1,2-diol-1-carboxylate + NAD+ (R08110, EC 1.14.12.10). Catalysed by benzoate/toluate 1,2-dioxygenase subunit alpha: unnamed protein product; benzoate/toluate 1,2-dioxygenase subunit beta: benB; benzoate/toluate 1,2-dioxygenase reductase component: benC.
- 4-Fluorocyclohexadiene-cis,cis-1,2-diol-1-carboxylate => 4-Fluorocatechol. 4-Fluorocyclohexadiene-cis,cis-1,2-diol-1-carboxylate + NAD+ <=> 4-Fluorocatechol + NADH + CO2 + H+ (R08113, EC 1.3.1.25). Catalysed by dihydroxycyclohexadiene carboxylate dehydrogenase: benD.
